L-isoleucine degradation II in Brevundimonas naejangsanensis
Subsystem of Brevundimonas-naejangsanensis (paromita98/RECONSTRUCTION-OF-GENOME-SCALE-METABOLIC-MODEL), a genome-scale metabolic model of Brevundimonas naejangsanensis. It holds 21 reactions and 1 gene.

1. Ethanol:NAD+ oxidoreductase (rxn00543_c0), EC 1.1.1.1
   NAD + Ethanol <-> H+ + NADH + Acetaldehyde  (cytosol)

2. Glycerol:NAD+ oxidoreductase (rxn00763_c0), EC 1.1.1.1
   NAD + Glycerol <-> H+ + NADH + D-Glyceraldehyde  (cytosol)

3. L-Leucine:2-oxoglutarate aminotransferase (rxn00806_c0), EC 2.6.1.42
   2-Oxoglutarate + L-Leucine <-> L-Glutamate + 4MOP  (cytosol)
   Genes: NZ_CP032707_1_335719_334853

4. L-Valine:2-oxoglutarate aminotransferase (rxn00903_c0), EC 2.6.1.42
   2-Oxoglutarate + L-Valine <-> L-Glutamate + 3-Methyl-2-oxobutanoate  (cytosol)
   Genes: NZ_CP032707_1_335719_334853

5. L-Isoleucine:2-oxoglutarate aminotransferase (rxn01575_c0), EC 2.6.1.42
   2-Oxoglutarate + L-Isoleucine <-> L-Glutamate + 3MOP  (cytosol)
   Genes: NZ_CP032707_1_335719_334853

6. (3S)-3-Methyl-2-oxopentanoate carboxy-lyase (rxn02748_c0), EC 4.1.1.72
   H+ + 3MOP -> CO2 + 2-Methylbutanal  (cytosol)

7. Retinol:NAD+ oxidoreductase (rxn01530_c0), EC 1.1.1.1
   NAD + Retinol <-> H+ + NADH + Retinal  (cytosol)

8. Propane-1,3-diol:NAD+ 1-oxidoreductase (rxn01710_c0), EC 1.1.1.1
   H+ + NADH + Propanal <-> NAD + Optal  (cytosol)

9. Phenylethylalcohol:NAD+ oxidoreductase (rxn01902_c0), EC 1.1.1.1
   NAD + 2-phenylethanol <-> H+ + NADH + alpha-Tolualdehyde  (cytosol)

10. 4-Hydroxyphenylethanol:NAD+ oxidoreductase (rxn02996_c0), EC 1.1.1.1
   NAD + Tyrosol <-> H+ + NADH + 4-Hydroxyphenylacetaldehyde  (cytosol)

11. rxn03282 (rxn03282_c0), EC 1.1.1.1
   NAD + 5beta-Cholestane-3alpha,7alpha,26-triol <-> H+ + NADH + 3alpha,7alpha-Dihydroxy-5beta-cholestan-26-al  (cytosol)

12. 3,4-Dihydroxyphenylethyleneglycol:NAD+ oxidoreductase (rxn03333_c0), EC 1.1.1.1
   NAD + 3,4-Dihydroxyphenylethyleneglycol <-> H+ + NADH + 3,4-Dihydroxymandelaldehyde  (cytosol)

13. 3-Methylbutanol:NAD(P) oxidoreductase (rxn03955_c0), EC 1.1.1.1
   NAD + Isoamyl alcohol <-> H+ + NADH + 3-Methylbutanal  (cytosol)

14. 1-hydroxymethylnaphthalene:NAD+ oxidoreductase (rxn04726_c0), EC 1.1.1.1
   NAD + 1-Naphthalenemethanol <-> H+ + NADH + 1-Naphthaldehyde  (cytosol)

15. (2-naphthyl)methanol:NAD+ oxidoreductase (rxn04736_c0), EC 1.1.1.1
   NAD + (2-Naphthyl)methanol <-> H+ + NADH + 2-Naphthaldehyde  (cytosol)

16. Trichloroethanol:NAD+ oxidoreductase (rxn04908_c0), EC 1.1.1.1
   H+ + NADH + Chloral hydrate -> H2O + NAD + Trichloroethanol  (cytosol)

17. alcophosphamide:NAD+ oxidoreductase (rxn11809_c0), EC 1.1.1.1
   H+ + NADH + Aldophosphamide <-> NAD + Alcophosphamide  (cytosol)

18. 2-phenyl-1,3-propanediol monocarbamate:NAD+ oxidoreductase (rxn11834_c0), EC 1.1.1.1
   NAD + 2-Phenyl-1,3-propanediol monocarbamate <-> H+ + NADH + 3-Carbamoyl-2-phenylpropionaldehyde  (cytosol)

19. 4-hydroxy-5-phenyltetrahydro-1,3-oxazin-2-one:NAD+ oxidoreductase (rxn11838_c0), EC 1.1.1.1
   NAD + 4-Hydroxy-5-phenyltetrahydro-1,3-oxazin-2-one <-> H+ + NADH + 5-Phenyl-1,3-oxazinane-2,4-dione  (cytosol)

20. trans-3-Chloro-2-propene-1-ol:NAD+ oxidoreductase (rxn14054_c0), EC 1.1.1.1
   NAD + trans-3-Chloro-2-propene-1-ol <-> H+ + NADH + 3-Chloroallyl aldehyde  (cytosol)

21. cis-3-Chloro-2-propene-1-ol:NAD+ oxidoreductase (rxn14089_c0), EC 1.1.1.1
   NAD + cis-3-Chloro-2-propene-1-ol <-> H+ + NADH + cis-3-Chloroallyl aldehyde  (cytosol)